Histidine metabolism in Bacteroides sp. D22
Subsystem of AGORA 1.03 Bacteroides sp. D22, a genome-scale metabolic model of Bacteroides sp. D22. It holds 14 reactions and 15 genes.

1. ATP phosphoribosyltransferase, EC 2.4.2.17
   ATP + 5-Phospho-alpha-D-ribose 1-diphosphate → Diphosphate + 1-(5-Phosphoribosyl)-ATP  (cytosol)
   Genes: 585544.3.peg.4215

2. phosphoribosyl-ATP pyrophosphatase, EC 3.6.1.31
   H2O + 1-(5-Phosphoribosyl)-ATP → H+ + Diphosphate + 1-(5-Phosphoribosyl)-AMP  (cytosol)
   Genes: 585544.3.peg.2222

3. phosphoribosyl-AMP cyclohydrolase, EC 3.5.4.19
   H2O + 1-(5-Phosphoribosyl)-AMP → 1-(5-Phosphoribosyl)-5-[(5-phosphoribosylamino)methylideneamino]imidazole-4-carboxamide  (cytosol)
   Genes: 585544.3.peg.2222

4. 1-(5-phosphoribosyl)-5-[(5-phosphoribosylamino)methylideneamino)imidazole-4-carboxamide isomerase, EC 5.3.1.16
   1-(5-Phosphoribosyl)-5-[(5-phosphoribosylamino)methylideneamino]imidazole-4-carboxamide ⇌ 5-[(5-phospho-1-deoxyribulos-1-ylamino)methylideneamino]-1-(5-phosphoribosyl)imidazole-4-carboxamide  (cytosol)
   Genes: 585544.3.peg.2224

5. Imidazole-glycerol-3-phosphate synthase, EC 2.4.2.-, 4.1.3.-, 4.3.2.
   L-glutamine + 5-[(5-phospho-1-deoxyribulos-1-ylamino)methylideneamino]-1-(5-phosphoribosyl)imidazole-4-carboxamide → 5-Amino-1-(5-Phospho-D-ribosyl)imidazole-4-carboxamide + D-erythro-1-(Imidazol-4-yl)glycerol 3-phosphate + L-glutamate(1-) + H+  (cytosol)
   Genes: 585544.3.peg.1861 or 585544.3.peg.2225 or 585544.3.peg.3643

6. imidazoleglycerol-phosphate dehydratase, EC 4.2.1.19
   D-erythro-1-(Imidazol-4-yl)glycerol 3-phosphate → H2O + 3-(Imidazol-4-yl)-2-oxopropyl phosphate  (cytosol)
   Genes: 585544.3.peg.4218

7. Histidinol-phosphate aminotransferase (EC 2.6.1.9)
   2-Oxoglutarate + L-Histidinol phosphate ⇌ L-glutamate(1-) + 3-(Imidazol-4-yl)-2-oxopropyl phosphate  (cytosol)
   Genes: 585544.3.peg.4217 or 585544.3.peg.927

8. histidinol-phosphatase, EC 3.1.3.15
   H2O + L-Histidinol phosphate → L-Histidinol + phosphate  (cytosol)
   Genes: 585544.3.peg.1853 or 585544.3.peg.2338 or 585544.3.peg.4218

9. histidinol dehydrogenase, EC 1.1.1.23
   H2O + L-Histidinol + 2 NAD+ → 3 H+ + L-histidine + 2 NADH  (cytosol)
   Genes: 585544.3.peg.4216

10. Histidase
   L-histidine → Ammonium + Urocanate  (cytosol)
   Genes: 585544.3.peg.3612

11. Urocanase, EC 4.2.1.49
   H2O + Urocanate → 4-Imidazolone-5-propanoate  (cytosol)
   Genes: 585544.3.peg.3608

12. Imidazolonepropionase, EC 3.5.2, 3.5.2.7
   4-Imidazolone-5-propanoate + H2O → N-Formimidoyl-L-glutamate + H+  (cytosol)
   Genes: 585544.3.peg.3610

13. L-histidinol:NAD+ oxidoreductase
   L-Histidinol + NAD+ ⇌ H+ + L-Histidinal + NADH  (cytosol)
   Genes: 585544.3.peg.4216

14. L-histidinal:NAD+ oxidoreductase
   H2O + L-Histidinal + NAD+ → 2 H+ + L-histidine + NADH  (cytosol)
   Genes: 585544.3.peg.4216